A KEGG organism pathway
Organism: Xanthomonas citri pv. citri MN10 (Prokaryotes > Bacteria > other Gammaproteobacteria > Xanthomonas) (part 1 of 2)
Genes are placed on KEGG's reference pathway by orthology. The organism may not use every step.

## Reaction sequence 1
1. beta-D-Glucose 6-phosphate <=> D-Glucono-1,5-lactone 6-phosphate. beta-D-Glucose 6-phosphate + NADP+ <=> D-Glucono-1,5-lactone 6-phosphate + NADPH + H+ (R02736, EC 1.1.1.363, 1.1.1.49). Catalysed by glucose-6-phosphate 1-dehydrogenase: J162_02220, J162_04213. Alternatively: beta-D-Glucose 6-phosphate + NAD+ <=> D-Glucono-1,5-lactone 6-phosphate + NADH + H+ (R10907, EC 1.1.1.363). Catalysed by glucose-6-phosphate 1-dehydrogenase: J162_02220, J162_04213.
2. D-Glucono-1,5-lactone 6-phosphate <=> 6-Phospho-D-gluconate. D-Glucono-1,5-lactone 6-phosphate + H2O <=> 6-Phospho-D-gluconate (R02035, EC 3.1.1.31). Catalysed by 6-phosphogluconolactonase: J162_02218.
3. 6-Phospho-D-gluconate <=> D-Ribulose 5-phosphate. 6-Phospho-D-gluconate + NADP+ <=> D-Ribulose 5-phosphate + CO2 + NADPH + H+ (R01528, EC 1.1.1.44). Catalysed by 6-phosphogluconate dehydrogenase: J162_00797. Alternatively: 6-Phospho-D-gluconate + NAD+ <=> D-Ribulose 5-phosphate + CO2 + NADH + H+ (R10221, EC 1.1.1.343). Catalysed by 6-phosphogluconate dehydrogenase: J162_00797.
4. D-Ribulose 5-phosphate <=> D-Xylulose 5-phosphate (R01529, EC 5.1.3.1). Catalysed by ribulose-phosphate 3-epimerase: J162_00592.
5. From the product of step 3: D-Ribulose 5-phosphate <=> D-Ribose 5-phosphate. D-Ribose 5-phosphate <=> D-Ribulose 5-phosphate (R01056, EC 5.3.1.6). Catalysed by ribose 5-phosphate isomerase A: J162_03577; ribose 5-phosphate isomerase B: J162_00283.
6. D-Ribose 5-phosphate + D-Xylulose 5-phosphate <=> Sedoheptulose 7-phosphate + D-Glyceraldehyde 3-phosphate. Sedoheptulose 7-phosphate + D-Glyceraldehyde 3-phosphate <=> D-Ribose 5-phosphate + D-Xylulose 5-phosphate (R01641, EC 2.2.1.1). Catalysed by transketolase: J162_03535.
7. Sedoheptulose 7-phosphate + D-Glyceraldehyde 3-phosphate <=> D-Erythrose 4-phosphate + D-Fructose 6-phosphate (R08575, EC 2.2.1.2). Catalysed by transaldolase: J162_01025.
8. D-Erythrose 4-phosphate + D-Xylulose 5-phosphate <=> D-Fructose 6-phosphate + D-Glyceraldehyde 3-phosphate. D-Fructose 6-phosphate + D-Glyceraldehyde 3-phosphate <=> D-Erythrose 4-phosphate + D-Xylulose 5-phosphate (R01067, EC 2.2.1.1). Catalysed by transketolase: J162_03535.
9. D-Fructose 6-phosphate <=> alpha-D-Glucose 6-phosphate. alpha-D-Glucose 6-phosphate <=> D-Fructose 6-phosphate (R13199, EC 5.3.1.9). Catalysed by glucose-6-phosphate isomerase: J162_01933.
10. alpha-D-Glucose 6-phosphate <=> beta-D-Glucose 6-phosphate (R02739, EC 5.1.3.15, 5.3.1.9). Catalysed by glucose-6-phosphate 1-epimerase: J162_04433; glucose-6-phosphate isomerase: J162_01933.

## Reaction sequence 2
1. Oxaloacetate + Propanoyl-CoA <=> 2-Methylcitrate. 2-Methylcitrate + CoA <=> Propanoyl-CoA + Oxaloacetate + H2O (R00931, EC 2.3.3.5). Catalysed by 2-methylcitrate synthase: J162_01268.
2. 2-Methylcitrate <=> 2-Methyl-trans-aconitate. 2-Methylcitrate <=> 2-Methyl-trans-aconitate + H2O (R11263, EC 4.2.1.117). Catalysed by 2-methylcitrate dehydratase (2-methyl-trans-aconitate forming): J162_01269.
3. 2-Methyl-trans-aconitate <=> (Z)-But-2-ene-1,2,3-tricarboxylate (R11264, EC 5.3.3.-). Catalysed by 2-methylaconitate isomerase: J162_01272.
4. (Z)-But-2-ene-1,2,3-tricarboxylate <=> (2S,3R)-3-Hydroxybutane-1,2,3-tricarboxylate. (2S,3R)-3-Hydroxybutane-1,2,3-tricarboxylate <=> (Z)-But-2-ene-1,2,3-tricarboxylate + H2O (R04425, EC 4.2.1.99). Catalysed by aconitate hydratase 2 / 2-methylisocitrate dehydratase: J162_02029.
5. (2S,3R)-3-Hydroxybutane-1,2,3-tricarboxylate <=> Succinate. (2S,3R)-3-Hydroxybutane-1,2,3-tricarboxylate <=> Pyruvate + Succinate (R00409, EC 4.1.3.30). Catalysed by isocitrate/methylisocitrate lyase: J162_00372; methylisocitrate lyase: J162_01267.
6. Succinate <=> Fumarate. Quinone + Succinate <=> Hydroquinone + Fumarate (R02164, EC 1.3.5.1). Catalysed by succinate dehydrogenase flavoprotein subunit: J162_02226; succinate dehydrogenase iron-sulfur subunit: J162_02228; succinate dehydrogenase cytochrome b subunit: J162_02224; succinate dehydrogenase membrane anchor subunit: J162_02225.
7. Fumarate <=> (S)-Malate. (S)-Malate <=> Fumarate + H2O (R01082, EC 4.2.1.2). Catalysed by fumarate hydratase, class I: J162_01603; fumarate hydratase, class II: J162_01690.
8. (S)-Malate <=> Oxaloacetate. (S)-Malate + NAD+ <=> Oxaloacetate + NADH + H+ (R00342, EC 1.1.1.37). Catalysed by malate dehydrogenase: J162_01129.

## Reaction sequence 3
1. beta-D-Glucose 6-phosphate <=> D-Glucono-1,5-lactone 6-phosphate. Reaction R02736 (J162_02220, J162_04213), as in step 1 of reaction sequence 1.
2. D-Glucono-1,5-lactone 6-phosphate <=> 6-Phospho-D-gluconate. Reaction R02035 (J162_02218), as in step 2 of reaction sequence 1.
3. 6-Phospho-D-gluconate <=> 2-Dehydro-3-deoxy-6-phospho-D-gluconate. 6-Phospho-D-gluconate <=> 2-Dehydro-3-deoxy-6-phospho-D-gluconate + H2O (R02036, EC 4.2.1.12). Catalysed by phosphogluconate dehydratase: J162_02217.
4. 2-Dehydro-3-deoxy-6-phospho-D-gluconate <=> D-Glyceraldehyde 3-phosphate + Pyruvate (R05605, EC 4.1.2.14). Catalysed by 2-dehydro-3-deoxyphosphogluconate aldolase / (4S)-4-hydroxy-2-oxoglutarate aldolase: J162_02216.

## Reaction sequence 4
1. Sulfate <=> Adenylyl sulfate. ATP + Sulfate <=> Diphosphate + Adenylyl sulfate (R00529, EC 2.7.7.4). Catalysed by bifunctional enzyme CysN/CysC: J162_03492; sulfate adenylyltransferase subunit 2: J162_03493.
2. Adenylyl sulfate <=> 3'-Phosphoadenylyl sulfate. ATP + Adenylyl sulfate <=> ADP + 3'-Phosphoadenylyl sulfate (R00509, EC 2.7.1.25). Catalysed by bifunctional enzyme CysN/CysC: J162_03492.
3. 3'-Phosphoadenylyl sulfate <=> Sulfite. Thioredoxin + 3'-Phosphoadenylyl sulfate <=> Thioredoxin disulfide + Sulfite + Adenosine 3',5'-bisphosphate (R02021, EC 1.8.4.8). Catalysed by phosphoadenosine phosphosulfate reductase: J162_03496.
4. Sulfite <=> Hydrogen sulfide. Hydrogen sulfide + 3 NADP+ + 3 H2O <=> Sulfite + 3 NADPH + 3 H+ (R00858, EC 1.8.1.2). Catalysed by sulfite reductase (NADPH) flavoprotein alpha-component: J162_03112, J162_03494, J162_04168; sulfite reductase (NADPH) hemoprotein beta-component: J162_03495.

## Reaction sequence 5 (genes listed for only part of it)
1. CO2 + D-Ribulose 1,5-bisphosphate <=> 3-Phospho-D-glycerate. Reaction R00024. No gene is listed for this step.
2. 3-Phospho-D-glycerate <=> 3-Phospho-D-glyceroyl phosphate. ATP + 3-Phospho-D-glycerate <=> ADP + 3-Phospho-D-glyceroyl phosphate (R01512, EC 2.7.2.3). Catalysed by phosphoglycerate kinase: J162_03510.
3. 3-Phospho-D-glyceroyl phosphate <=> D-Glyceraldehyde 3-phosphate. D-Glyceraldehyde 3-phosphate + Orthophosphate + NAD+ <=> 3-Phospho-D-glyceroyl phosphate + NADH + H+ (R01061, EC 1.2.1.12). Catalysed by glyceraldehyde 3-phosphate dehydrogenase (phosphorylating): J162_03515.
4. D-Glyceraldehyde 3-phosphate <=> Glycerone phosphate (R01015, EC 5.3.1.1). Catalysed by triosephosphate isomerase (TIM): J162_02873.
5. D-Glyceraldehyde 3-phosphate + Glycerone phosphate <=> D-Fructose 1,6-bisphosphate. D-Fructose 1,6-bisphosphate <=> Glycerone phosphate + D-Glyceraldehyde 3-phosphate (R01068, EC 4.1.2.13). Catalysed by fructose-bisphosphate aldolase, class I: J162_03507.
6. D-Fructose 1,6-bisphosphate <=> D-Fructose 6-phosphate. D-Fructose 1,6-bisphosphate + H2O <=> D-Fructose 6-phosphate + Orthophosphate (R00762, EC 3.1.3.11). Catalysed by fructose-1,6-bisphosphatase I: J162_00235.
7. D-Fructose 6-phosphate + D-Glyceraldehyde 3-phosphate <=> D-Erythrose 4-phosphate + D-Xylulose 5-phosphate. Reaction R01067 (J162_03535), as in step 8 of reaction sequence 1.
8. D-Erythrose 4-phosphate + Glycerone phosphate <=> Sedoheptulose 1,7-bisphosphate. Sedoheptulose 1,7-bisphosphate <=> Glycerone phosphate + D-Erythrose 4-phosphate (R01829, EC 4.1.2.13). Catalysed by fructose-bisphosphate aldolase, class I: J162_03507.
9. From the product of step 7: D-Erythrose 4-phosphate + D-Fructose 6-phosphate <=> Sedoheptulose 7-phosphate + D-Glyceraldehyde 3-phosphate. Reaction R08575 (J162_01025), as in step 7 of reaction sequence 1.
10. From the product of step 8: Sedoheptulose 1,7-bisphosphate <=> Sedoheptulose 7-phosphate. Reaction R01845. No gene is listed for this step.
11. Sedoheptulose 7-phosphate + D-Glyceraldehyde 3-phosphate <=> D-Ribose 5-phosphate + D-Xylulose 5-phosphate. Reaction R01641 (J162_03535), as in step 6 of reaction sequence 1.
12. D-Ribose 5-phosphate <=> D-Ribulose 5-phosphate. Reaction R01056 (J162_03577, J162_00283), as in step 5 of reaction sequence 1.
13. From the product of step 11: D-Xylulose 5-phosphate <=> D-Ribulose 5-phosphate. Reaction R01529 (J162_00592), as in step 4 of reaction sequence 1.
14. D-Ribulose 5-phosphate <=> D-Ribulose 1,5-bisphosphate. Reaction R01523. No gene is listed for this step.

## Reaction sequence 6 (genes listed for only part of it)
1. Acetyl-CoA <=> Pyruvate. Reaction R01196 or R10866. No gene is listed for this step.
2. Pyruvate <=> Phosphoenolpyruvate. ATP + Pyruvate + H2O <=> AMP + Phosphoenolpyruvate + Orthophosphate (R00199, EC 2.7.9.2). Catalysed by pyruvate, water dikinase: J162_02190.
3. Phosphoenolpyruvate <=> Oxaloacetate. Orthophosphate + Oxaloacetate <=> H2O + Phosphoenolpyruvate + CO2 (R00345, EC 4.1.1.31). Catalysed by phosphoenolpyruvate carboxylase: J162_00929.
4. Oxaloacetate <=> (S)-Malate. Reaction R00342 (J162_01129), as in step 8 of reaction sequence 2.
5. (S)-Malate <=> Fumarate. Reaction R01082 (J162_01603, J162_01690), as in step 7 of reaction sequence 2.
6. Fumarate <=> Succinate. Reaction R02164 (J162_02226, J162_02228, J162_02224, J162_02225), as in step 6 of reaction sequence 2.
7. Succinate <=> Succinyl-CoA. ATP + Succinate + CoA <=> ADP + Orthophosphate + Succinyl-CoA (R00405, EC 6.2.1.5). Catalysed by succinyl-CoA synthetase alpha subunit: J162_03399; succinyl-CoA synthetase beta subunit: J162_03400.
8. Succinyl-CoA <=> 2-Oxoglutarate. Reaction R01197. No gene is listed for this step.
9. 2-Oxoglutarate <=> Isocitrate. Isocitrate + NADP+ <=> 2-Oxoglutarate + CO2 + NADPH + H+ (R00267, EC 1.1.1.42). Catalysed by isocitrate dehydrogenase: J162_03990.
10. Isocitrate <=> cis-Aconitate. Isocitrate <=> cis-Aconitate + H2O (R01900, EC 4.2.1.3). Catalysed by aconitate hydratase: J162_02026; aconitate hydratase 2 / 2-methylisocitrate dehydratase: J162_02029.
11. cis-Aconitate <=> Citrate. Citrate <=> cis-Aconitate + H2O (R01325, EC 4.2.1.3). Catalysed by aconitate hydratase: J162_02026; aconitate hydratase 2 / 2-methylisocitrate dehydratase: J162_02029.
12. Citrate <=> (3S)-Citryl-CoA. Reaction R01322. No gene is listed for this step.
13. (3S)-Citryl-CoA <=> Oxaloacetate + Acetyl-CoA. Reaction R00354. No gene is listed for this step.

## Reaction sequence 7 (genes listed for only part of it)
1. D-Galacturonate <=> D-Tagaturonate (R01983, EC 5.3.1.12). Catalysed by glucuronate isomerase: J162_04387.
2. D-Tagaturonate <=> D-Altronate. Reaction R02555. No gene is listed for this step.
3. D-Altronate <=> 2-Dehydro-3-deoxy-D-gluconate. Reaction R01540. No gene is listed for this step.
4. 2-Dehydro-3-deoxy-D-gluconate <=> 2-Dehydro-3-deoxy-6-phospho-D-gluconate. ATP + 2-Dehydro-3-deoxy-D-gluconate <=> ADP + 2-Dehydro-3-deoxy-6-phospho-D-gluconate (R01541, EC 2.7.1.45). Catalysed by 2-dehydro-3-deoxygluconokinase: J162_00255.
5. 2-Dehydro-3-deoxy-6-phospho-D-gluconate <=> Pyruvate + D-Glyceraldehyde 3-phosphate. Reaction R05605 (J162_02216), as in step 4 of reaction sequence 3.

## Further reactions
  Acetyl-CoA <=> Malonyl-CoA. ATP + Acetyl-CoA + HCO3- <=> ADP + Orthophosphate + Malonyl-CoA (R00742, EC 6.4.1.2). Catalysed by acetyl-CoA carboxylase, biotin carboxylase subunit: J162_00647; acetyl-CoA carboxylase carboxyl transferase subunit alpha: J162_01547; acetyl-CoA carboxylase carboxyl transferase subunit beta: J162_02881; acetyl-CoA carboxylase biotin carboxyl carrier protein: J162_00649.
  3-Hydroxypropionyl-CoA <=> Propenoyl-CoA. 3-Hydroxypropionyl-CoA <=> Propenoyl-CoA + H2O (R03045, EC 4.2.1.17). Catalysed by 3-hydroxyacyl-CoA dehydrogenase / enoyl-CoA hydratase / 3-hydroxybutyryl-CoA epimerase: J162_01458.
  Crotonoyl-CoA <=> (S)-3-Hydroxybutanoyl-CoA. (S)-3-Hydroxybutanoyl-CoA <=> Crotonoyl-CoA + H2O (R03026, EC 4.2.1.17). Catalysed by 3-hydroxyacyl-CoA dehydrogenase / enoyl-CoA hydratase / 3-hydroxybutyryl-CoA epimerase: J162_01458.
  (S)-3-Hydroxybutanoyl-CoA <=> Acetoacetyl-CoA. (S)-3-Hydroxybutanoyl-CoA + NAD+ <=> Acetoacetyl-CoA + NADH + H+ (R01975, EC 1.1.1.35). Catalysed by 3-hydroxyacyl-CoA dehydrogenase / enoyl-CoA hydratase / 3-hydroxybutyryl-CoA epimerase: J162_01458; 3-hydroxyacyl-CoA dehydrogenase: J162_02162.
  Acetoacetyl-CoA <=> Acetyl-CoA. 2 Acetyl-CoA <=> CoA + Acetoacetyl-CoA (R00238, EC 2.3.1.16, 2.3.1.9). Catalysed by acetyl-CoA C-acetyltransferase: J162_00327, J162_01489; acetyl-CoA acyltransferase: J162_02161.
  2-Hydroxy-2,4-pentadienoate <=> 4-Hydroxy-2-oxopentanoate. 2-Hydroxy-2,4-pentadienoate + H2O <=> 4-Hydroxy-2-oxopentanoate (R02601, EC 4.2.1.80). Catalysed by 2-keto-4-pentenoate hydratase: J162_00275.
  Acetoacetyl-CoA <=> (R)-3-Hydroxybutanoyl-CoA. (R)-3-Hydroxybutanoyl-CoA + NADP+ <=> Acetoacetyl-CoA + NADPH + H+ (R01977, EC 1.1.1.36). Catalysed by acetoacetyl-CoA reductase: J162_02562, J162_03653.
  Oxaloacetate + Acetyl-CoA <=> Citrate. Citrate + CoA <=> Acetyl-CoA + H2O + Oxaloacetate (R00351, EC 2.3.3.1, 2.3.3.5). Catalysed by citrate synthase: J162_03552; 2-methylcitrate synthase: J162_01268.
  Isocitrate <=> Oxalosuccinate. Isocitrate + NADP+ <=> Oxalosuccinate + NADPH + H+ (R01899, EC 1.1.1.42). Catalysed by isocitrate dehydrogenase: J162_03990.
  Oxalosuccinate <=> 2-Oxoglutarate. Oxalosuccinate <=> 2-Oxoglutarate + CO2 (R00268, EC 1.1.1.42). Catalysed by isocitrate dehydrogenase: J162_03990.
  2-Oxoglutarate <=> L-Glutamate. L-Glutamate + NADP+ + H2O <=> 2-Oxoglutarate + Ammonia + NADPH + H+ (R00248, EC 1.4.1.13). Catalysed by glutamate synthase (NADPH) large chain: J162_00143; glutamate synthase (NADPH) small chain: J162_00142.
  5-Oxopentanoate <=> Glutarate. 5-Oxopentanoate + NAD+ + H2O <=> Glutarate + NADH + H+ (R02401, EC 1.2.1.20). Catalysed by succinate-semialdehyde dehydrogenase / glutarate-semialdehyde dehydrogenase: J162_02634.
  Glutaryl-CoA <=> Crotonoyl-CoA. Glutaryl-CoA + Electron-transferring flavoprotein <=> Crotonoyl-CoA + Reduced electron-transferring flavoprotein + CO2 (R02488, EC 1.3.8.6). Catalysed by glutaryl-CoA dehydrogenase: J162_01615.
  L-Lysine <=> D-Lysine (R00460, EC 5.1.1.10). Catalysed by amino-acid racemase: J162_01946.
  L-2-Aminoadipate 6-semialdehyde <=> L-2-Aminoadipate (R13037). Catalysed by L-aminoadipate-semialdehyde dehydrogenase: J162_01952.
  2-Oxoadipate <=> (R)-2-Hydroxyglutarate. 2-Oxoadipate + Oxygen <=> (R)-2-Hydroxyglutarate + CO2 (R13011, EC 1.13.11.93). Catalysed by 2-oxoadipate dioxygenase/decarboxylase: J162_04007.
  Glycine <=> L-Serine. 5,10-Methylenetetrahydrofolate + Glycine + H2O <=> Tetrahydrofolate + L-Serine (R00945, EC 2.1.2.1). Catalysed by glycine hydroxymethyltransferase: J162_00862.
  Hydroxypyruvate <=> D-Glycerate. D-Glycerate + NAD+ <=> Hydroxypyruvate + NADH + H+ (R01388, EC 1.1.1.81). Catalysed by glyoxylate/hydroxypyruvate/2-ketogluconate reductase: J162_02892.
  D-Glycerate <=> 2-Phospho-D-glycerate. D-Glycerate + ATP <=> 2-Phospho-D-glycerate + ADP (R08572, EC 2.7.1.165). Catalysed by glycerate 2-kinase: J162_04498.
  2-Phospho-D-glycerate <=> Phosphoenolpyruvate. 2-Phospho-D-glycerate <=> Phosphoenolpyruvate + H2O (R00658, EC 4.2.1.11). Catalysed by enolase 1/2/3: J162_01861.
  trans-Cinnamate <=> cis-3-(3-Carboxyethenyl)-3,5-cyclohexadiene-1,2-diol. trans-Cinnamate + Oxygen + NADH + H+ <=> cis-3-(3-Carboxyethenyl)-3,5-cyclohexadiene-1,2-diol + NAD+ (R06783, EC 1.14.12.19). Catalysed by 3-phenylpropionate/trans-cinnamate dioxygenase ferredoxin component: J162_03104.
  p-Tolualdehyde <=> Toluate. p-Tolualdehyde + NADP+ + H2O <=> Toluate + NADPH + H+ (R05289, EC 1.2.1.28). Catalysed by benzaldehyde dehydrogenase (NAD): J162_00471.
  2-Methylbenzaldehyde <=> o-Toluate. 2-Methylbenzaldehyde + NADP+ + H2O <=> o-Toluate + NADPH + H+ (R05663, EC 1.2.1.28). Catalysed by benzaldehyde dehydrogenase (NAD): J162_00471.
  3-Methylbenzaldehyde <=> m-Methylbenzoate. 3-Methylbenzaldehyde + NADP+ + H2O <=> m-Methylbenzoate + NADPH + H+ (R05664, EC 1.2.1.28). Catalysed by benzaldehyde dehydrogenase (NAD): J162_00471.
  5-Carboxy-2-pentenoyl-CoA <=> (3S)-3-Hydroxyadipyl-CoA. 5-Carboxy-2-pentenoyl-CoA + H2O <=> (3S)-3-Hydroxyadipyl-CoA (R06942, EC 4.2.1.17). Catalysed by 3-hydroxyacyl-CoA dehydrogenase / enoyl-CoA hydratase / 3-hydroxybutyryl-CoA epimerase: J162_01458.
  (3S)-3-Hydroxyadipyl-CoA <=> 3-Oxoadipyl-CoA. (3S)-3-Hydroxyadipyl-CoA + NAD+ <=> 3-Oxoadipyl-CoA + NADH + H+ (R06941, EC 1.1.1.35). Catalysed by 3-hydroxyacyl-CoA dehydrogenase / enoyl-CoA hydratase / 3-hydroxybutyryl-CoA epimerase: J162_01458.
  3-Oxoadipyl-CoA <=> Succinyl-CoA. Succinyl-CoA + Acetyl-CoA <=> CoA + 3-Oxoadipyl-CoA (R00829, EC 2.3.1.16, 2.3.1.174). Catalysed by acetyl-CoA acyltransferase: J162_02161; 3-oxoadipyl-CoA thiolase: J162_00484.
  Acetate <=> Acetyl-CoA. ATP + Acetate + CoA <=> AMP + Diphosphate + Acetyl-CoA (R00235, EC 6.2.1.1). Catalysed by acetyl-CoA synthetase: J162_04314.
  10-Formyltetrahydrofolate <=> 5,10-Methenyltetrahydrofolate. 5,10-Methenyltetrahydrofolate + H2O <=> 10-Formyltetrahydrofolate + H+ (R01655, EC 3.5.4.9). Catalysed by methylenetetrahydrofolate dehydrogenase (NADP+) / methenyltetrahydrofolate cyclohydrolase: J162_02450.
  5,10-Methenyltetrahydrofolate <=> 5,10-Methylenetetrahydrofolate. 5,10-Methylenetetrahydrofolate + NADP+ <=> 5,10-Methenyltetrahydrofolate + NADPH (R01220, EC 1.5.1.5). Catalysed by methylenetetrahydrofolate dehydrogenase (NADP+) / methenyltetrahydrofolate cyclohydrolase: J162_02450.
  5,10-Methylenetetrahydrofolate <=> 5-Methyltetrahydrofolate. 5-Methyltetrahydrofolate + NAD+ <=> 5,10-Methylenetetrahydrofolate + NADH + H+ (R07168, EC 1.5.1.54). Catalysed by methylenetetrahydrofolate reductase (NADH): J162_00446, J162_00912.
  (2R)-3-Sulfolactate <=> 3-Sulfopyruvate. (2R)-3-Sulfolactate + NAD+ <=> 3-Sulfopyruvate + NADH + H+ (R07136, EC 1.1.1.37). Catalysed by malate dehydrogenase: J162_01129.
  D-Galactonate <=> 2-Dehydro-3-deoxy-D-galactonate. D-Galactonate <=> 2-Dehydro-3-deoxy-D-galactonate + H2O (R03033, EC 4.2.1.6). Catalysed by galactonate dehydratase: J162_01907.
  L-Aspartate <=> 4-Phospho-L-aspartate. ATP + L-Aspartate <=> ADP + 4-Phospho-L-aspartate (R00480, EC 2.7.2.4). Catalysed by bifunctional aspartokinase / homoserine dehydrogenase 1: J162_01964; bifunctional diaminopimelate decarboxylase / aspartate kinase: J162_03074.
  4-Phospho-L-aspartate <=> L-Aspartate 4-semialdehyde. L-Aspartate 4-semialdehyde + Orthophosphate + NADP+ <=> 4-Phospho-L-aspartate + NADPH + H+ (R02291, EC 1.2.1.11). Catalysed by aspartate-semialdehyde dehydrogenase: J162_02891.
  3-Oxopropanoate <=> Acetyl-CoA. 3-Oxopropanoate + CoA + NAD+ <=> Acetyl-CoA + CO2 + NADH + H+ (R00705, EC 1.2.1.18, 1.2.1.27). Catalysed by malonate-semialdehyde dehydrogenase (acetylating) / methylmalonate-semialdehyde dehydrogenase: J162_01452.
  3-Oxopropanoate <=> Acetyl-CoA. 3-Oxopropanoate + CoA + NADP+ <=> Acetyl-CoA + CO2 + NADPH + H+ (R00706, EC 1.2.1.18). Catalysed by malonate-semialdehyde dehydrogenase (acetylating) / methylmalonate-semialdehyde dehydrogenase: J162_01452.
  D-Fructose 6-phosphate <=> D-Fructose 1,6-bisphosphate. ATP + D-Fructose 6-phosphate <=> ADP + D-Fructose 1,6-bisphosphate (R00756, EC 2.7.1.11). Catalysed by ATP-dependent phosphofructokinase / diphosphate-dependent phosphofructokinase: J162_03602.
  (S)-Malate <=> Pyruvate + CO2. (S)-Malate + NADP+ <=> Pyruvate + CO2 + NADPH + H+ (R00216, EC 1.1.1.40). Catalysed by malate dehydrogenase (oxaloacetate-decarboxylating)(NADP+): J162_03635.
  2-Oxo-2,3-dihydrofuran-5-acetate <=> 3-Oxoadipate. 2-Oxo-2,3-dihydrofuran-5-acetate + H2O <=> 3-Oxoadipate (R02991, EC 3.1.1.24). Catalysed by 3-oxoadipate enol-lactonase: J162_00488.
  3-(Methylthio)propanoyl-CoA <=> 3-(Methylthio)acryloyl-CoA. 3-(Methylthio)propanoyl-CoA + Acceptor <=> 3-(Methylthio)acryloyl-CoA + Reduced acceptor (R11130, EC 1.3.99.41). Catalysed by 3-(methylsulfanyl)propanoyl-CoA dehydrogenase: J162_02733.
  Benzaldehyde <=> Benzoate. Benzaldehyde + NAD+ + H2O <=> Benzoate + NADH + H+ (R01419, EC 1.2.1.28). Catalysed by benzaldehyde dehydrogenase (NAD): J162_00471.
  Methanol <=> Formaldehyde. Methanol + 2 Ferricytochrome cL <=> Formaldehyde + 2 Ferrocytochrome cL + 2 H+ (R01146, EC 1.1.2.10). Catalysed by lanthanide-dependent methanol dehydrogenase: J162_00765.
  Acetaldehyde <=> Acetate. Acetaldehyde + NAD+ + H2O <=> Acetate + NADH + H+ (R00710, EC 1.2.1.3). Catalysed by aldehyde dehydrogenase (NAD+): J162_01005, J162_04375.
  Acetaldehyde <=> Acetate. Acetaldehyde + NADP+ + H2O <=> Acetate + NADPH + H+ (R00711, EC 1.2.1.-). Catalysed by aldehyde dehydrogenase: J162_00240.
  Glycolate <=> Glyoxylate. Glycolate + NADP+ <=> Glyoxylate + NADPH + H+ (R00465, EC 1.1.1.79). Catalysed by glyoxylate/hydroxypyruvate/2-ketogluconate reductase: J162_02892.
  Fumarate + Acetoacetate <=> 4-Fumarylacetoacetate. Acetoacetate + Fumarate <=> 4-Fumarylacetoacetate + H2O (R01364, EC 3.7.1.2). Catalysed by fumarylacetoacetate (FAA) hydrolase: J162_03772.
  (S)-Malate <=> Glyoxylate. (S)-Malate + CoA <=> Acetyl-CoA + H2O + Glyoxylate (R00472, EC 2.3.3.9). Catalysed by malate synthase: J162_00371.
  Pyruvate <=> Phosphoenolpyruvate. ATP + Pyruvate <=> ADP + Phosphoenolpyruvate (R00200, EC 2.7.1.40). Catalysed by pyruvate kinase: J162_03508.
  Pyruvate <=> Acetyl-CoA. Pyruvate + CoA + NAD+ <=> Acetyl-CoA + CO2 + NADH + H+ (R00209, EC 1.2.1.104). Catalysed by pyruvate dehydrogenase E1 component: J162_00694; dihydrolipoyl dehydrogenase: J162_01681, J162_03821; pyruvate dehydrogenase E2 component (dihydrolipoyllysine-residue acetyltransferase): J162_03823.
  Pyruvate + Succinate semialdehyde <=> 2,4-Dihydroxyhept-2-enedioate. Succinate semialdehyde + Pyruvate <=> 2,4-Dihydroxyhept-2-enedioate (R01647, EC 4.1.2.52). Catalysed by 4-hydroxy-2-oxoheptanedioate aldolase: J162_03336.
  Succinate semialdehyde <=> Succinate. Succinate semialdehyde + NAD+ + H2O <=> Succinate + NADH + H+ (R00713, EC 1.2.1.16). Catalysed by succinate-semialdehyde dehydrogenase / glutarate-semialdehyde dehydrogenase: J162_02634.
  Succinate semialdehyde <=> Succinate. Succinate semialdehyde + NADP+ + H2O <=> Succinate + NADPH + H+ (R00714, EC 1.2.1.16, 1.2.1.79). Catalysed by succinate-semialdehyde dehydrogenase / glutarate-semialdehyde dehydrogenase: J162_02634.
  L-Glutamate <=> L-Glutamine. 2 L-Glutamate + NADP+ <=> L-Glutamine + 2-Oxoglutarate + NADPH + H+ (R00114, EC 1.4.1.13). Catalysed by glutamate synthase (NADPH) large chain: J162_00143; glutamate synthase (NADPH) small chain: J162_00142.
  L-Glutamate <=> 2-Oxoglutarate. L-Glutamate + NAD+ + H2O <=> 2-Oxoglutarate + Ammonia + NADH + H+ (R00243, EC 1.4.1.2). Catalysed by glutamate dehydrogenase: J162_02660.
  2-Oxoglutarate <=> Succinyl-CoA. 2-Oxoglutarate + CoA + NAD+ <=> Succinyl-CoA + CO2 + NADH + H+ (R08549, EC 1.2.1.105). Catalysed by 2-oxoglutarate dehydrogenase E1 component: J162_01683; dihydrolipoyl dehydrogenase: J162_01681, J162_03821; 2-oxoglutarate dehydrogenase E2 component (dihydrolipoamide succinyltransferase): J162_01682.
  L-Glutamate <=> L-Glutamyl-tRNA(Glu). tRNA(Glu) + L-Glutamate + ATP <=> L-Glutamyl-tRNA(Glu) + Diphosphate + AMP (R05578, EC 6.1.1.17). Catalysed by glutamyl-tRNA synthetase: J162_03016.
  L-Glutamyl-tRNA(Glu) <=> (S)-4-Amino-5-oxopentanoate. L-Glutamyl-tRNA(Glu) + NADPH + H+ <=> (S)-4-Amino-5-oxopentanoate + tRNA(Glu) + NADP+ (R04109, EC 1.2.1.70). Catalysed by glutamyl-tRNA reductase: J162_01067.
  (S)-4-Amino-5-oxopentanoate <=> 5-Aminolevulinate. 5-Aminolevulinate <=> (S)-4-Amino-5-oxopentanoate (R02272, EC 5.4.3.8). Catalysed by glutamate-1-semialdehyde 2,1-aminomutase: J162_03584, J162_04378.
  5-Aminolevulinate <=> Porphobilinogen. 2 5-Aminolevulinate <=> Porphobilinogen + 2 H2O (R00036, EC 4.2.1.24). Catalysed by porphobilinogen synthase: J162_04172.
  Porphobilinogen <=> Hydroxymethylbilane. 4 Porphobilinogen + H2O <=> Hydroxymethylbilane + 4 Ammonia (R00084, EC 2.5.1.61). Catalysed by hydroxymethylbilane synthase: J162_00740.
  Hydroxymethylbilane <=> Uroporphyrinogen III. Hydroxymethylbilane <=> Uroporphyrinogen III + H2O (R03165, EC 4.2.1.75). Catalysed by uroporphyrinogen-III synthase: J162_00330.
  Uroporphyrinogen III <=> Precorrin 2. 2 S-Adenosyl-L-methionine + Uroporphyrinogen III <=> 2 S-Adenosyl-L-homocysteine + Precorrin 2 (R03194, EC 2.1.1.107). Catalysed by uroporphyrin-III C-methyltransferase / precorrin-2 dehydrogenase / sirohydrochlorin ferrochelatase: J162_03503; uroporphyrin-III C-methyltransferase: J162_02305; uroporphyrin-III C-methyltransferase: J162_00329.
  Precorrin 2 <=> Sirohydrochlorin. Precorrin 2 + NAD+ <=> Sirohydrochlorin + NADH + H+ (R03947, EC 1.3.1.76). Catalysed by uroporphyrin-III C-methyltransferase / precorrin-2 dehydrogenase / sirohydrochlorin ferrochelatase: J162_03503.
  Isocitrate <=> Glyoxylate. Isocitrate <=> Succinate + Glyoxylate (R00479, EC 4.1.3.1). Catalysed by isocitrate/methylisocitrate lyase: J162_00372.
  Isocitrate <=> 2-Oxoglutarate. Isocitrate + NAD+ <=> 2-Oxoglutarate + CO2 + NADH + H+ (R00709, EC 1.1.1.41). Catalysed by isocitrate dehydrogenase (NAD+): J162_01169.
  3-Phospho-D-glycerate <=> 3-Phosphonooxypyruvate. 3-Phospho-D-glycerate + NAD+ <=> 3-Phosphonooxypyruvate + NADH + H+ (R01513, EC 1.1.1.95). Catalysed by D-3-phosphoglycerate dehydrogenase / 2-oxoglutarate reductase: J162_00132, J162_01988.
  D-Fructose 6-phosphate <=> D-Fructose 1,6-bisphosphate. Diphosphate + D-Fructose 6-phosphate <=> Orthophosphate + D-Fructose 1,6-bisphosphate (R00764, EC 2.7.1.90). Catalysed by ATP-dependent phosphofructokinase / diphosphate-dependent phosphofructokinase: J162_03602.
  D-Ribose 5-phosphate <=> 5-Phospho-alpha-D-ribose 1-diphosphate. ATP + D-Ribose 5-phosphate <=> AMP + 5-Phospho-alpha-D-ribose 1-diphosphate (R01049, EC 2.7.6.1). Catalysed by ribose-phosphate pyrophosphokinase: J162_01072.
  Hydrogen sulfide + O-Acetyl-L-serine <=> Acetate + L-Cysteine. O-Acetyl-L-serine + Hydrogen sulfide <=> L-Cysteine + Acetate (R00897, EC 2.5.1.47). Catalysed by cysteine synthase: J162_03504, J162_03790.

Name of this pathway: Microbial metabolism in diverse environments - Xanthomonas citri pv. citri MN10
KEGG pathway xcw01120
Class: Pathway map
